AGORA2 Staphylococcus aureus subsp aureus CGS00: Vitamin B6 metabolism
Organism: Staphylococcus aureus subsp aureus CGS00
3 reactions and 4 genes.

reaction | equation | compartment | EC | gene rule | PMID
4-Hydroxy-L-threonine synthase | H2O + O-Phospho-4-hydroxy-L-threonine => 4-Hydroxy-L-threonine + phosphate | cytosol | 4.2.3.1 | CGSSA00_RS23490 | -
Erythrose 4-phosphate dehydrogenase | D-Erythrose 4-phosphate + H2O + NAD+ <=> 4-Phospho-D-erythronate + 2 H+ + NADH | cytosol | 1.2.1.72 | 543538.3.1288.peg | -
Pyridoxine biosynthesis glutamine amidotransferase | Glyceraldehyde 3-phosphate + L-glutamine + D-ribulose 5-phosphate(2-) => L-glutamate + 3 H2O + H+ + phosphate + Pyridoxal 5-phosphate | cytosol | 2.4.2.- | CGSSA00_RS23910 or CGSSA00_RS23905 | -

Genes: CGSSA00_RS23490, 543538.3.1288.peg, CGSSA00_RS23910, CGSSA00_RS23905